EMBL GEMs Bacteroides ovatus ATCC 8483: Tyrosine, Tryptophan, and Phenylalanine Metabolism
Organism: Bacteroides ovatus ATCC 8483
23 reactions and 29 genes.
The model file names no subsystems; reactions are grouped by the subsystem or pathway that their identifiers have in BiGG, VMH, KEGG or MetaCyc, so a group may be only a fragment of its pathway.

1. 3-deoxy-D-arabino-heptulosonate 7-phosphate synthetase, EC 2.5.1.54
   D-Erythrose 4-phosphate + H2O + Phosphoenolpyruvate → 2-Dehydro-3-deoxy-D-arabino-heptonate 7-phosphate + Phosphate  (cytosol)
   Genes: Bovatus_RS19795

2. 3-dehydroquinate synthase, EC 4.2.3.4
   2-Dehydro-3-deoxy-D-arabino-heptonate 7-phosphate → 3-Dehydroquinate + Phosphate  (cytosol)
   Genes: Bovatus_RS17190 or aroB

3. 3-dehydroquinate dehydratase, irreversible, EC 4.2.1.10
   3-Dehydroquinate → 3-Dehydroshikimate + H2O  (cytosol)
   Genes: aroQ

4. Shikimate dehydrogenase, EC 1.1.1.282
   3-Dehydroshikimate + H+ + Nicotinamide adenine dinucleotide phosphate - reduced ⇌ Nicotinamide adenine dinucleotide phosphate + Shikimate  (cytosol)
   Genes: Bovatus_RS22025

5. Shikimate kinase, EC 2.7.1.71
   ATP + Shikimate → ADP + H+ + Shikimate 5-phosphate  (cytosol)
   Genes: Bovatus_RS17190

6. 3-phosphoshikimate 1-carboxyvinyltransferase, EC 2.5.1.19
   Phosphoenolpyruvate + Shikimate 5-phosphate ⇌ 5-O-(1-Carboxyvinyl)-3-phosphoshikimate + Phosphate  (cytosol)
   Genes: aroA

7. Chorismate synthase, EC 4.2.3.5
   5-O-(1-Carboxyvinyl)-3-phosphoshikimate → Chorismate + Phosphate  (cytosol)
   Genes: aroC

8. Anthranilate synthase, EC 4.1.3.27
   Chorismate + L-Glutamine → Anthranilate + L-Glutamate + H+ + Pyruvate  (cytosol)
   Genes: Bovatus_RS04195 or Bovatus_RS05945 or WP_004300105.1 or (Bovatus_RS05945 and WP_004300105.1)

9. Anthranilate phosphoribosyltransferase, EC 2.4.2.18
   Anthranilate + 5-Phospho-alpha-D-ribose 1-diphosphate → Diphosphate + N-(5-Phospho-D-ribosyl)anthranilate  (cytosol)
   Genes: Bovatus_RS05945 or WP_004300105.1 or trpD

10. Phosphoribosylanthranilate isomerase (irreversible), EC 5.3.1.24
   N-(5-Phospho-D-ribosyl)anthranilate → 1-(2-Carboxyphenylamino)-1-deoxy-D-ribulose 5-phosphate  (cytosol)
   Genes: Bovatus_RS05965

11. Indole-3-glycerol-phosphate synthase, EC 4.1.1.48
   1-(2-Carboxyphenylamino)-1-deoxy-D-ribulose 5-phosphate + H+ → C'-(3-Indolyl)-glycerol 3-phosphate + CO2 + H2O  (cytosol)
   Genes: trpC

12. Tryptophan synthase (indoleglycerol phosphate), EC 4.2.1.20
   C'-(3-Indolyl)-glycerol 3-phosphate + L-Serine → Glyceraldehyde 3-phosphate + H2O + L-Tryptophan  (cytosol)
   Genes: trpA or (trpB and trpA) or (trpA and Bovatus_RS23860)

13. Tryptophanase (L-tryptophan), EC 4.1.99.1
   H2O + L-Tryptophan ⇌ Indole + Ammonium + Pyruvate  (cytosol)
   Genes: Bovatus_RS07695

14. Tryptophan synthase (indole), EC 4.2.1.20
   Indole + L-Serine → H2O + L-Tryptophan  (cytosol)
   Genes: trpB or Bovatus_RS23860

15. Tryptophan synthase (indoleglycerol phosphate), EC 4.2.1.20
   C'-(3-Indolyl)-glycerol 3-phosphate → Glyceraldehyde 3-phosphate + Indole  (cytosol)
   Genes: trpA

16. Phenylalanine transaminase, EC 2.6.1.9
   2-Oxoglutarate + L-Phenylalanine ⇌ L-Glutamate + Phenylpyruvate  (cytosol)
   Genes: Bovatus_RS19800 or Bovatus_RS17070 or Bovatus_RS11510 or Bovatus_RS05490 or Bovatus_RS05870 or Bovatus_RS11655

17. Tyrosine transaminase, EC 2.6.1.1, 2.6.1.5, 2.6.1.57
   2-Oxoglutarate + L-Tyrosine ⇌ 3-(4-Hydroxyphenyl)pyruvate + L-Glutamate  (cytosol)
   Genes: Bovatus_RS19800 or Bovatus_RS17070 or Bovatus_RS05870 or Bovatus_RS11655

18. Indolepyruvate ferredoxin oxidoreductase (hydroxyphenylpyvurate)
   3-(4-Hydroxyphenyl)pyruvate + Coenzyme A + Ferredoxin (oxidized form 4:2) ⇌ CO2 + H+ + 4 Hydroxyphenylacetyl CoA C29H42N7O18P3S + Ferredoxin (reduced form 4:2)  (cytosol)
   Genes: Bovatus_RS00865 and Bovatus_RS00870 and Bovatus_RS00875 and Bovatus_RS00880

19. Indolepyruvate ferredoxin oxidoreductase (phenylpyvurate)
   Coenzyme A + Phenylpyruvate + Ferredoxin (oxidized form 4:2) ⇌ CO2 + H+ + Phenylacetyl-CoA + Ferredoxin (reduced form 4:2)  (cytosol)
   Genes: Bovatus_RS00865 and Bovatus_RS00870 and Bovatus_RS00875 and Bovatus_RS00880

20. Indolepyruvate ferredoxin oxidoreductase
   Coenzyme A + Indolepyruvate + Ferredoxin (oxidized form 4:2) ⇌ CO2 + H+ + Ferredoxin (reduced form 4:2) + S-2-(indol-3-yl)acetyl-CoA  (cytosol)
   Genes: Bovatus_RS00865 and Bovatus_RS00870 and Bovatus_RS00875 and Bovatus_RS00880

21. Chorismate mutase, EC 5.4.99.5
   Chorismate → Prephenate  (cytosol)
   Genes: Bovatus_RS19790 or Bovatus_RS19795 or Bovatus_RS19805

22. Prephenate dehydrogenase, EC 1.3.1.12
   Nicotinamide adenine dinucleotide + Prephenate → 3-(4-Hydroxyphenyl)pyruvate + CO2 + Nicotinamide adenine dinucleotide - reduced  (cytosol)
   Genes: Bovatus_RS19790

23. Prephenate dehydratase, EC 4.2.1.91
   H+ + Prephenate → CO2 + H2O + Phenylpyruvate  (cytosol)
   Genes: Bovatus_RS19805

Genes: Bovatus_RS05945, WP_004300105.1, trpD, Bovatus_RS04195, Bovatus_RS19790, Bovatus_RS19795, Bovatus_RS19805, aroC, Bovatus_RS17190, aroB, aroQ, trpC, Bovatus_RS00865, Bovatus_RS00870, Bovatus_RS00875, Bovatus_RS00880, Bovatus_RS19800, Bovatus_RS17070, Bovatus_RS11510, Bovatus_RS05490, Bovatus_RS05870, Bovatus_RS11655, Bovatus_RS05965, aroA, Bovatus_RS22025, Bovatus_RS07695, trpA, trpB, Bovatus_RS23860